One subsystem of Gut microbiome atlas model msp_0726, a genome-scale metabolic model of Prevotella sp. CAG:755 (metagenomic species pangenome msp_0726): 8 reactions.
The model file names no subsystems; reactions are grouped by the subsystem or pathway that their identifiers have in BiGG, VMH, KEGG or MetaCyc, so a group may be only a fragment of its pathway.

reaction | equation | compartment | EC | gene rule | PMID
D-Glucitol:NAD+ 2-oxidoreductase | NAD + Sorbitol ⇌ NADH + H+ + D-Fructose | cytosol | 1.1.1.14, 1.1.1.15 | - | -
D-Mannose 6-phosphate 1,6-phosphomutase | D-mannose-6-phosphate ⇌ D-Mannose1-phosphate | cytosol | 5.4.2.8 | - | -
GTP:alpha-D-mannose-1-phosphate guanylyltransferase | GTP + D-Mannose1-phosphate ⇌ PPi + GDP-mannose | cytosol | 2.7.7.13 | - | -
GDPmannose 4,6-hydro-lyase | GDP-mannose → H2O + GDP-4-dehydro-D-rhamnose | cytosol | 4.2.1.47 | - | -
GDP-L-fucose:NADP+ 4-oxidoreductase (3,5-epimerizing) | NADPH + H+ + GDP-4-dehydro-D-rhamnose → NADP + GDP-L-fucose | cytosol | 1.1.1.271 | - | -
L-Fuculose-1-phosphate lactaldehyde-lyase | L-Fuculose1-phosphate ⇌ Glycerone-phosphate + L-Lactaldehyde | cytosol | 4.1.2.17 | - | -
D-Fructose 1-phosphate D-glyceraldehyde-3-phosphate-lyase | D-fructose-1-phosphate → Glycerone-phosphate + D-Glyceraldehyde | cytosol | 4.1.2.13 | - | -
ATP:6-deoxy-L-galactose 1-phosphotransferase | ATP + L-Fucose ⇌ ADP + L-Fucose 1-phosphate | cytosol | 2.7.1.52 | - | -

Subsystem: Fructose and mannose metabolism